L-isoleucine biosynthesis II in Nostoc punctiforme
Subsystem of Nostoc-punctiforme (paromita98/RECONSTRUCTION-OF-GENOME-SCALE-METABOLIC-MODEL), a genome-scale metabolic model of Nostoc punctiforme. It holds 16 reactions and 7 genes.

1. L-Leucine:2-oxoglutarate aminotransferase (rxn00806_c0), EC 2.6.1.42
   2-Oxoglutarate + L-Leucine <-> L-Glutamate + 4MOP  (cytosol)
   KEGG R01090; MetaNetX MNXR96229

2. L-Valine:2-oxoglutarate aminotransferase (rxn00903_c0), EC 2.6.1.42
   2-Oxoglutarate + L-Valine <-> L-Glutamate + 3-Methyl-2-oxobutanoate  (cytosol)
   KEGG R01214; MetaNetX MNXR96230

3. L-Isoleucine:2-oxoglutarate aminotransferase (rxn01575_c0), EC 2.6.1.42
   2-Oxoglutarate + L-Isoleucine <-> L-Glutamate + 3MOP  (cytosol)
   KEGG R02199; MetaNetX MNXR96228

4. 2,3-Dihydroxy-3-methylbutanoate hydro-lyase (rxn00898_c0), EC 4.2.1.9
   2,3-Dihydroxy-isovalerate -> H2O + 3-Methyl-2-oxobutanoate  (cytosol)
   Genes: NC_010628_1_4774018_4772348
   KEGG R01209; MetaNetX MNXR106867

5. (R)-2-Methylmalate hydro-lyase (rxn02749_c0), EC 4.2.1.35
   D-Citramalate <-> H2O + Citraconate  (cytosol)
   Genes: NC_010628_1_212414_213814 or NC_010628_1_3053086_3054783
   KEGG R03896; MetaNetX MNXR108509

6. (R)-2,3-Dihydroxy-3-methylbutanoate hydro-lyase (rxn15467_c0), EC 4.2.1.9
   (2R)-2,3-dihydroxy-3-methylbutanoate -> H2O + 3-Methyl-2-oxobutanoate  (cytosol)
   Genes: NC_010628_1_4774018_4772348

7. pyruvate:pyruvate acetaldehydetransferase (decarboxylating) (rxn00003_c0), EC 2.2.1.6, 4.1.3.18
   H+ + 2 Pyruvate -> CO2 + ALCTT  (cytosol)
   Genes: NC_010628_1_2128811_2127060 or NC_010628_1_5748961_5747357
   KEGG R00006; MetaNetX MNXR106335

8. 2-Acetolactate pyruvate-lyase (carboxylating) (rxn02185_c0), EC 2.2.1.6, 4.1.3.18
   ALCTT + TPP <-> Pyruvate + 2-Hydroxyethyl-ThPP  (cytosol)
   Genes: NC_010628_1_2128811_2127060 or NC_010628_1_5748961_5747357
   KEGG R03050; MetaNetX MNXR107912

9. pyruvate:thiamin diphosphate acetaldehydetransferase (decarboxylating) (rxn00011_c0), EC 2.2.1.6, 4.1.3.18
   H+ + Pyruvate + TPP -> CO2 + 2-Hydroxyethyl-ThPP  (cytosol)
   Genes: NC_010628_1_2128811_2127060 or NC_010628_1_5748961_5747357 or NC_010628_1_2590894_2592600
   KEGG R00014; MetaNetX MNXR102428

10. (S)-2-Aceto-2-hydroxybutanoate pyruvate-lyase (carboxylating) (rxn03194_c0), EC 2.2.1.6, 4.1.3.18
   2-Hydroxyethyl-ThPP + 2-Oxobutyrate <-> TPP + 2-Aceto-2-hydroxybutanoate  (cytosol)
   Genes: NC_010628_1_2128811_2127060 or NC_010628_1_5748961_5747357

11. (S)-2-Acetolactate pyruvate-lyase (carboxylating) (rxn15491_c0), EC 2.2.1.6, 4.1.3.18
   TPP + (2S)-2-hydroxy-2-methyl-3-oxobutanoate <-> Pyruvate + 2-Hydroxyethyl-ThPP  (cytosol)
   Genes: NC_010628_1_2128811_2127060 or NC_010628_1_5748961_5747357

12. pyruvate:2-oxobutanoate acetaldehydetransferase (decarboxylating) (rxn08043_c0), EC 2.2.1.6, 4.1.3.18
   H+ + Pyruvate + 2-Oxobutyrate -> CO2 + 2-Aceto-2-hydroxybutanoate  (cytosol)
   Genes: NC_010628_1_2128811_2127060 or NC_010628_1_5748961_5747357

13. ketol-acid reductoisomerase (2-Acetolactate) (rxn08764_c0), EC 1.1.1.86, 1.1.1.89
   H+ + NADPH + 2-Aceto-2-hydroxybutanoate <-> NADP + 2,3-Dihydroxy-3-methylvalerate  (cytosol)
   Genes: NC_010628_1_4558095_4559087

14. (R)-2,3-Dihydroxy-3-methylpentanoate hydro-lyase (rxn03437_c0), EC 4.2.1.9
   2,3-Dihydroxy-3-methylvalerate -> H2O + 3MOP  (cytosol)
   Genes: NC_010628_1_4774018_4772348

15. dihydroxy-acid dehydratase (2,3-dihydroxy-3-methylpentanoate) (rxn09889_c0), EC 4.2.1.9
   2,3-Dihydroxy-3-methylvalerate -> H2O + (R)-2-Oxo-3-methylpentanoate  (cytosol)
   Genes: NC_010628_1_4774018_4772348

16. pyruvate:pyruvate acetaldehydetransferase (decarboxylating) (rxn15021_c0), EC 2.2.1.6, 4.1.3.18
   H+ + 2 Pyruvate -> CO2 + (2S)-2-hydroxy-2-methyl-3-oxobutanoate  (cytosol)
   Genes: NC_010628_1_2128811_2127060 or NC_010628_1_5748961_5747357